AGORA2 Yersinia kristensenii ATCC 33638: Tryptophan metabolism
Organism: Yersinia kristensenii ATCC 33638
14 reactions and 17 genes.

1. 5-Hydroxy-L-Tryptophan Decarboxy-Lyase (5HLTDL), EC 4.1.1.28
   5-hydroxy-L-tryptophan + proton => Carbon dioxide + Serotonin  (cytosol)
   Genes: g.2094.peg.2789

2. 5-Hydroxykynurenamine Decarboxy-Lyase (5HXKYNDCL), EC 4.1.1.28
   5-hydroxykynurenine + proton => 5-Hydroxykynurenamine + Carbon dioxide  (cytosol)
   Genes: g.2094.peg.2789

3. Acetyl Coenzyme A C-Acetyltransferase (ACACT1r), EC 2.3.1.9
   2 Acetyl-CoA <=> Acetoacetyl-CoA + Coenzyme A  (cytosol)
   Genes: ((g.2094.peg.1518 or g.2094.peg.3483)) or ((g.2094.peg.1518 or g.2094.peg.2296))

4. anthranilate synthase (ANS), EC 4.1.3.27
   chorismate + L-glutamine => anthranilate + L-glutamate + proton + Pyruvate  (cytosol)
   Genes: 527012.3.2184_1.peg or 527012.3.2185_2.peg

5. anthranilate phosphoribosyltransferase (ANPRT), EC 2.4.2.18
   anthranilate + 5-Phospho-alpha-D-ribose 1-diphosphate => Diphosphate + N-(5-Phospho-D-ribosyl)anthranilate  (cytosol)
   Genes: 527012.3.2186_5.peg

6. phosphoribosylanthranilate isomerase (PRAI), EC 5.3.1.24
   N-(5-Phospho-D-ribosyl)anthranilate <=> 1-(2-Carboxyphenylamino)-1-deoxy-D-ribulose 5-phosphate  (cytosol)
   Genes: 527012.3.2187_9_6.peg

7. indole-3-glycerol-phosphate synthase (IGPS), EC 4.1.1.48
   1-(2-Carboxyphenylamino)-1-deoxy-D-ribulose 5-phosphate + proton => C-(3-Indolyl)-glycerol 3-phosphate + Carbon dioxide + Water  (cytosol)
   Genes: 527012.3.2187_9_6.peg

8. tryptophan synthase (indoleglycerol phosphate) (TRPS1), EC 4.2.1.20
   C-(3-Indolyl)-glycerol 3-phosphate + L-serine => Glyceraldehyde 3-phosphate + Water + L-tryptophan  (cytosol)
   Genes: 527012.3.2188_11.peg or 527012.3.2189_10.peg

9. L-Tryptophan Decarboxy-Lyase (LTDCL), EC 4.1.1.28
   proton + L-tryptophan => Carbon dioxide + Tryptamine  (cytosol)
   Genes: g.2094.peg.2789

10. Tryptophanase (L-tryptophan) irreversible (TRPAS2i)
   Water + L-tryptophan => Indole + Ammonium + Pyruvate  (cytosol)
   Genes: g.2094.peg.4450

11. tryptophan synthase (indole) (TRPS2), EC 4.2.1.122, 4.2.1.20
   Indole + L-serine => Water + L-tryptophan  (cytosol)
   Genes: 527012.3.peg.2188 or 527012.3.peg.2189

12. tryptophan transaminase (TRPTA), EC 2.6.1.27
   2-Oxoglutarate + L-tryptophan <=> L-glutamate + Indolepyruvate  (cytosol)
   Genes: 527012.3.peg.83 or 527012.3.peg.350

13. tryptophan synthase (indoleglycerol phosphate) (TRPS3), EC 4.1.2.8, 4.2.1.20
   C-(3-Indolyl)-glycerol 3-phosphate => Glyceraldehyde 3-phosphate + Indole  (cytosol)
   Genes: 527012.3.peg.2188 or 527012.3.peg.2189

14. anthranilate synthase 2 (ANS2), EC 4.1.3.27
   chorismate + Ammonium => anthranilate + Water + proton + Pyruvate  (cytosol)
   Genes: 527012.3.peg.2184 or 527012.3.peg.2185